2702.152 (emmamglass/bacterialvaginosis_interactions): Porphyrin and chlorophyll metabolism
Organism: Gardnerella vaginalis
9 reactions and 10 genes.
The model file names no subsystems; reactions are grouped by the subsystem or pathway that their identifiers have in BiGG, VMH, KEGG or MetaCyc, so a group may be only a fragment of its pathway.
Gene identifiers with a prefix, such as bpsa:BBU_1201, appear to be sequence matches in KEGG and can belong to other species.

- Nicotinate ribonucleotide + Dimethylbenzimidazole <-> Niacin + alpha-Ribazole 5'-phosphate + H+ in the cytosol. CobT (EC 2.4.2.21), encoded by bpsa:BBU_1201.
- Adenosyl cobyrinate diamide + 4 H2O + 4 ATP + 4 L-Glutamine <-> Adenosylcobyric acid + 4 ADP + 4 Phosphate + 4 L-Glutamate + 4 H+ in the cytosol. adenosylcobyric acid synthase (glutamine-hydrolysing) (EC 6.3.5.10), encoded by dor:Desor_2793.
- Co2+ + Sirohydrochlorin <-> Cobalt-precorrin 2 + 2 H+ in the cytosol. Anaerobic Cobalt Chelatase (EC 4.99.1.3), encoded by kal:KALB_1452.
- Cobalt-precorrin 5B + S-Adenosyl-L-methionine <-> Cobalt-precorrin 6 + S-Adenosyl-homocysteine + H+ in the cytosol. S-Adenosyl-L-Methionine:Cobalt-Precorrin-5B (C1)-Methyltransferase (EC 2.1.1.195), encoded by fpra:CG447_11805 or pth:PTH_0951.
- CoproporphyrinogenIII + 2 S-Adenosyl-L-methionine <-> ProtoporphyrinogenIX + 2 5'-Deoxyadenosine + 2 CO2 + 2 L-Methionine in the cytosol. Coproporphyrinogen-Iii:S-Adenosyl-L-Methionine Oxidoreductase(Decarboxylating) (EC 1.3.98.3, 1.3.99.22), encoded by dfo:Dform_00671.
- L-Glutamate1-semialdehyde <-> 5-Aminolevulinate in the cytosol. (S)-4-Amino-5-oxopentanoate 4,5-aminomutase (EC 5.4.3.8), encoded by ckp:ckrop_1905.
- Chlorophyllide + 2 H+ + Reducedferredoxin <-> 2-deacetyl-2-vinyl bacteriochlorophyllide a + Oxidizedferredoxin in the cytosol. 3-vinylbacteriochlorophyllide-a:ferredoxin oxidoreductase, encoded by paa:Paes_1535.
- 2-devinyl-2-hydroxyethylchlorophyllide a + 2 H+ + Reducedferredoxin <-> 3-Hydroxyethylbacteriochlorophyllide a + Oxidizedferredoxin in the cytosol. 3-hydroxyethylbacteriochlorophyllide-a:ferredoxin oxidoreductase, encoded by paa:Paes_1535.
- Mg + Protoporphyrin + H2O + ATP <-> Mg-protoporphyrin IX + ADP + Phosphate + 3 H+ in the cytosol. Magnesium-protoporphyrin IX chelatase (EC 6.6.1.1), encoded by mka:MK0192 or ssan:NX02_18490.